Pyrimidine synthesis in Streptococcus pneumoniae SPN034156
Subsystem of AGORA2 Streptococcus pneumoniae SPN034156, a genome-scale metabolic model of Streptococcus pneumoniae SPN034156, version 2.01. It holds 22 reactions and 16 genes.

1. Carbamoyl-Phosphate Synthase (Glutamine-Hydrolysing), EC 6.3.5.5
   2 ATP + L-glutamine + H2O + Bicarbonate → 2 ADP + Carbamoyl phosphate + L-glutamate + 2 H+ + phosphate  (cytosol)
   Genes: 869303.3.262_1.peg or 869303.3.263_4.peg

2. aspartate carbamoyltransferase, EC 2.1.3.2
   L-aspartate + Carbamoyl phosphate → N-Carbamoyl-L-aspartate + H+ + phosphate  (cytosol)
   Genes: 869303.3.264_5.peg

3. Dihydroorotase, EC 3.5.2.3
   (S)-dihydroorotate + H2O ⇌ N-Carbamoyl-L-aspartate + H+  (cytosol)
   Genes: 869303.3.158_6.peg

4. CTP Synthase (Glutamine), EC 6.3.4.2
   ATP + L-glutamine + H2O + UTP → ADP + CTP + L-glutamate + 2 H+ + phosphate  (cytosol)
   Genes: 869303.3.1760_19.peg

5. Fumarate dependent DHORD, EC 1.3.98.1
   (S)-dihydroorotate + Fumarate → Orotate + Succinate  (cytosol)
   Genes: 869303.3.2012_9.peg or 869303.3.2223_9.peg

6. Orotidine-5-phosphate pyrophosphate phosphoribosyltransferase, EC 2.4.2.10
   Orotate + 5-Phospho-alpha-D-ribose 1-diphosphate → Orotidine 5-phosphate + Diphosphate  (cytosol)
   Genes: 869303.3.1950_13.peg

7. Orotidine-5-Phosphate Decarboxylase, EC 4.1.1.23
   H+ + Orotidine 5-phosphate → CO2 + UMP  (cytosol)
   Genes: 869303.3.1949_14.peg

8. Uridine Kinase (ATP:Uridine), EC 2.7.1.213, 2.7.1.48
   ATP + Uridine → ADP + H+ + UMP  (cytosol)
   Genes: SPN034156_RS00900

9. cytidine kinase (dCTP:Cytidine), EC 2.7.1.48
   Cytidine + dCTP → CMP + dCDP + H+  (cytosol)
   Genes: SPN034156_RS00900

10. cytidine kinase (dUTP:Cytidine), EC 2.7.1.48
   Cytidine + dUTP → CMP + dUDP + H+  (cytosol)
   Genes: SPN034156_RS00900

11. cytidine kinase (dATP:Cytidine), EC 2.7.1.48
   Cytidine + dATP → CMP + dADP + H+  (cytosol)
   Genes: SPN034156_RS00900

12. cytidine kinase (dGTP:Cytidine), EC 2.7.1.48
   Cytidine + dGTP → CMP + dGDP + H+  (cytosol)
   Genes: SPN034156_RS00900

13. cytidine kinase (dTTP:Cytidine), EC 2.7.1.48
   Cytidine + dTTP → CMP + dTDP + H+  (cytosol)
   Genes: SPN034156_RS00900

14. uridine kinase (GTP:Uridine), EC 2.7.1.48
   GTP + Uridine → GDP + H+ + UMP  (cytosol)
   Genes: SPN034156_RS00900

15. uridine kinase (ITP:Uridine), EC 2.7.1.48
   ITP(3-) + Uridine → H+ + IDP(3-) + UMP  (cytosol)
   Genes: SPN034156_RS00900

16. uridine kinase (UTP:Uridine), EC 2.7.1.48
   Uridine + UTP → H+ + UDP + UMP  (cytosol)
   Genes: SPN034156_RS00900

17. uridine kinase (dCTP:Uridine), EC 2.7.1.48
   dCTP + Uridine → dCDP + H+ + UMP  (cytosol)
   Genes: SPN034156_RS00900

18. uridine kinase (dUTP:Uridine), EC 2.7.1.48
   dUTP + Uridine → dUDP + H+ + UMP  (cytosol)
   Genes: SPN034156_RS00900

19. uridine kinase (dATP:Uridine), EC 2.7.1.48
   dATP + Uridine → dADP + H+ + UMP  (cytosol)
   Genes: SPN034156_RS00900

20. uridine kinase (dGTP:Uridine), EC 2.7.1.48
   dGTP + Uridine → dGDP + H+ + UMP  (cytosol)
   Genes: SPN034156_RS00900

21. uridine kinase (dTTP:Uridine), EC 2.7.1.48
   dTTP + Uridine → dTDP + H+ + UMP  (cytosol)
   Genes: SPN034156_RS00900

22. yUMP synthetase, EC 4.2.1.70
   alpha-D-Ribose 5-phosphate + uracil ⇌ H2O + Pseudouridine 5-phosphate  (cytosol)
   Genes: (SPN034156_RS00915 and SPN034156_RS02640) or (SPN034156_RS03890 and unknown genes and SPN034156_RS10440 and unknown gene and (SPN034156_RS09265 or SPN034156_RS07565))

Genes: 869303.3.264_5.peg, 869303.3.262_1.peg, 869303.3.263_4.peg, 869303.3.1760_19.peg, 869303.3.2012_9.peg, 869303.3.2223_9.peg, 869303.3.158_6.peg, 869303.3.1949_14.peg, 869303.3.1950_13.peg, SPN034156_RS00900, SPN034156_RS00915, SPN034156_RS02640, SPN034156_RS03890, SPN034156_RS10440, SPN034156_RS09265, SPN034156_RS07565